# Quorum sensing - Escherichia coli O157:H7 TW14359 (EHEC)
KEGG pathway etw02024
Organism: Escherichia coli O157:H7 TW14359 (EHEC) (Prokaryotes > Bacteria > Enterobacteria > Escherichia)
Projected from a reference pathway through KEGG orthologs, so not all of it need apply to this organism.
Class: Cellular Processes > Cellular community - prokaryotes

[Interactions and regulation (reference wiring, genes placed by orthology)]
  qseC activates qseB, kdpE and qseF by phosphorylation.
  qseF indirectly activates stx2cB/stx2B and tccP/ECSP_1138 [tccP].
  qseF indirectly represses expression of putative sensor kinase and putative response regulator.
  kdpE induces expression of ler.
  ler indirectly activates qseF and stx2A1/stx2A2.
  qseB induces expression of flhD and flhC.
  qseB represses expression of putative sensor kinase and putative response regulator.
  qseE activates qseF by phosphorylation.
  luxS is linked to R-THMF (relation type not given).
  R-THMF is linked to lsrR (relation type not given).
  lsrR represses expression of lsrA, lsrB, lsrC, lsrD, lsrF, lsrG, lsrK and lsrR.
  putative sensor kinase activates putative response regulator by phosphorylation.
  putative response regulator represses expression of ler.
  sdiA induces expression of gadB/gadA and gadC.
  crp induces expression of zur.

[Genes]
  luxS (ECSP_3634): S-ribosylhomocysteine lyase [K07173; EC 4.4.1.21]
  hfq (ECSP_5272): host factor I for bacteriophage Q beta replication, a growth-related protein [K03666]
  trpE (ECSP_1783): component I of anthranilate synthase [K01657; EC 4.1.3.27]
  aroG (ECSP_0806): 3-deoxy-D-arabino-heptulosonate-7-phosphate synthase, phenylalanine repressible [K01626; EC 2.5.1.54]
  aroH (ECSP_2271): 3-deoxy-D-arabino-heptulosonate-7-phosphate synthase, tryptophan repressible [K01626; EC 2.5.1.54]
  aroF (ECSP_3546): 3-deoxy-D-arabino-heptulosonate-7-phosphate synthase, tyrosine-repressible [K01626; EC 2.5.1.54]
  qseC (ECSP_4000): sensory histidine kinase in two-component regulatory system with QseB [K07645; EC 2.7.13.3]
  qseB (ECSP_3999): DNA-binding response regulator in two-component regulatory system with QseC [K07666]
  qseE (ECSP_3500): sensory histidine kinase in two-component regulatory system with QseF [K07711; EC 2.7.13.3]
  qseF (ECSP_3498): DNA-binding response regulator in two-component regulatory system with QseE [K07715]
  flhD (ECSP_2466): DNA-binding transcriptional dual regulator with FlhC [K02403]
  flhC (ECSP_2465): DNA-binding transcriptional dual regulator with FlhD [K02402]
  stx2A1 (ECSP_2723): Shiga-like toxin II subunit A precursor [K11006]
  stx2A2 (ECSP_3253): shiga toxin II subunit A [K11006]
  stx2cB (ECSP_2722): Shiga-like toxin II subunit B precursor [K11007]
  stx2B (ECSP_3252): shiga toxin II subunit B [K11007]
  ECSP_1138: tir-cytoskeleton coupling protein [K12789]
  tccP (ECSP_2584): Tir-cytoskeleton coupling protein (TccP) [K12789]
  kdpE (ECSP_0740): DNA-binding response regulator in two-component regulatory system with KdpD [K07667]
  putative sensor kinase (ECSP_0426): hexosephosphate transport [K20263; EC 2.7.13.3]
  putative response regulator (ECSP_0427): hexosephosphate transport [K20264]
  ler (ECSP_4703): locus of enterocyte effacement (LEE)-encoded regulator [K20552]
  sdiA (ECSP_2520): DNA-binding transcriptional activator [K07782]
  gadB (ECSP_1978): glutamate decarboxylase B, PLP-dependent [K01580; EC 4.1.1.15]
  gadA (ECSP_4507): glutamate decarboxylase A, PLP-dependent [K01580; EC 4.1.1.15]
  gadC (ECSP_1977): predicted glutamate:gamma-aminobutyric acid antiporter [K20265]
  lsrB (ECSP_2001): AI2 transporter, periplasmic-binding component of ABC superfamily [K10555]
  lsrC (ECSP_1999): AI2 transporter, membrane component of ABC superfamily [K10556]
  lsrD (ECSP_2000): AI2 transporter, membrane component of ABC superfamily [K10557]
  lsrA (ECSP_1998): fused AI2 transporter subunits of ABC superfamily: ATP-binding components [K10558]
  lsrK (ECSP_1996): autoinducer-2 (AI-2) kinase [K11216; EC 2.7.1.189]
  lsrR (ECSP_1997): lsr operon transcriptional repressor [K11531]
  lsrF (ECSP_2002): putative autoinducer-2 (AI-2) aldolase [K08321; EC 2.3.1.245]
  lsrG (ECSP_2003): autoinducer-2 (AI-2) modifying protein LsrG [K11530; EC 5.3.1.32]
  ydcS (ECSP_1920): predicted spermidine/putrescine transporter subunit, periplasmic-binding component of ABC superfamily [K02055]
  ydcV (ECSP_1923): predicted spermidine/putrescine transporter subunit, membrane component of ABC superfamily [K02053]
  ydcU (ECSP_1922): predicted spermidine/putrescine transporter subunit, membrane component of ABC superfamily [K02054]
  ydcT (ECSP_1921): predicted spermidine/putrescine transporter subunit, ATP-binding component of ABC superfamily [K02052]
  livK (ECSP_4411): leucine transporter subunit, periplasmic-binding component of ABC superfamily [K01999]
  livJ (ECSP_4416): leucine/isoleucine/valine transporter subunit, periplasmic-binding component of ABC superfamily [K01999]
  livH (ECSP_4410): leucine/isoleucine/valine transporter subunit; membrane component of ABC superfamily [K01997]
  livM (ECSP_4409): leucine/isoleucine/valine transporter subunit; membrane component of ABC superfamily [K01998]
  livG (ECSP_4408): leucine/isoleucine/valine transporter subunit; ATP-binding component of ABC superfamily [K01995]
  livF (ECSP_4407): leucine/isoleucine/valine transporter subunit; ATP-binding component of ABC superfamily [K01996]
  rcsA (ECSP_2555): DNA-binding transcriptional activator, co-regulator with RcsB [K07781]
  gmr (ECSP_1806): modulator of Rnase II stability [K14051; EC 3.1.4.52]
  fadD (ECSP_2377): acyl-CoA synthetase, long-chain-fatty-acid--CoA ligase [K01897; EC 6.2.1.3]
  crp (ECSP_4315): cyclic AMP receptor protein [K10914]
  zur (ECSP_5124): transcriptional repressor of Zn transport system [K09823]
  ribA (ECSP_1797): GTP cyclohydrolase II [K01497; EC 3.5.4.25]
  ribD (ECSP_0481): bifunctional diaminohydroxyphosphoribosylaminopyrimidine deaminase [K11752; EC 3.5.4.26, 1.1.1.193]
  ydcZ (ECSP_1928): predicted inner membrane protein [K09936]
  ECSP_1813: outer membrane channel protein [K18139]
  yohG (ECSP_3010): putative outer membrane protein [K18139]
  oppA (ECSP_1635): oligopeptide transporter subunit, periplasmic-binding component of ABC superfamily [K15580]
  mppA (ECSP_1856): murein tripeptide (L-ala-gamma-D-glutamyl-meso-DAP) transporter subunit, periplasmic-binding component of ABC superfamily [K15580]
  oppB (ECSP_1636): oligopeptide transporter subunit; membrane component of ABC superfamily [K15581]
  oppC (ECSP_1637): oligopeptide transporter subunit, membrane component of ABC superfamily [K15582]
  oppD (ECSP_1638): oligopeptide transporter subunit; ATP-binding component of ABC superfamily [K15583]
  oppF (ECSP_1639): ATP-binding subunit of oligopeptide ABC transporter [K10823]
  ddpA (ECSP_1972): D-ala-D-a la transporter subunit, periplasmic-binding component of ABC superfamily [K02035]
  ygiS (ECSP_3996): predicted transporter subunit: periplasmic-binding component of ABC superfamily [K02035]
  ddpB (ECSP_1971): D-ala-D-ala transporter subunit, membrane component of ABC superfamily [K02033]
  ddpC (ECSP_1970): D-ala-D-ala transporter subunit, membrane component of ABC superfamily [K02034]
  ddpD (ECSP_1969): D-ala-D-ala transporter subunit, ATP-binding component of ABC superfamily [K02031]
  ddpF (ECSP_1968): D-ala-D-ala transporter subunit, ATP-binding component of ABC superfamily [K02032]
  yidC (ECSP_4751): cytoplasmic insertase into membrane protein, Sec system [K03217]
  secE (ECSP_5051): preprotein translocase membrane subunit [K03073]
  secG (ECSP_4150): preprotein translocase membrane subunit [K03075]
  secY (ECSP_4271): preprotein translocase membrane subunit [K03076]
  yajC (ECSP_0472): SecYEG protein translocase auxillary subunit [K03210]
  secA (ECSP_0101): preprotein translocase subunit, ATPase [K03070; EC 7.4.2.8]
  ftsY (ECSP_4420): membrane-binding signal recognition particle (SRP) receptor [K03110]
  secB (ECSP_4606): protein export chaperone [K03071]
  ffh (ECSP_3555): Signal Recognition Particle (SRP) component with 4.5S RNA (ffs) [K03106; EC 3.6.5.4]
